One subsystem of Lactobacillus jensenii IM1 (Tjmoutinho/Lactobacillus), a genome-scale metabolic model of Lactobacillus jensenii IM1: 3 reactions and 3 genes.
The model file names no subsystems; reactions are grouped by the subsystem or pathway that their identifiers have in BiGG, VMH, KEGG or MetaCyc, so a group may be only a fragment of its pathway.

reaction | equation | compartment | EC | gene rule | PMID
acetyl-CoA:oxaloacetate C-acetyltransferase [(pro-S)-carboxymethyl-forming, ADP-phosphorylating] | ATP + CoA + Citrate ⇌ ADP + Phosphate + Acetyl-CoA + Oxaloacetate | cytosol | 2.3.3.8 | 1434656_._3_._peg_._5 | -
(S)-malate:NAD+ oxidoreductase | NAD + L-Malate ⇌ NADH + Oxaloacetate + H+ | cytosol | 1.1.1.299, 1.1.1.37 | 1434656_._3_._peg_._517 or 1434656_._3_._peg_._517 | -
(S)-malate hydro-lyase (fumarate-forming) | L-Malate ⇌ H2O + Fumarate | cytosol | 4.2.1.2 | 1434656_._3_._peg_._523 | -

Genes: 1434656_._3_._peg_._5, 1434656_._3_._peg_._517, 1434656_._3_._peg_._523

Subsystem: Citrate cycle (TCA cycle)